Latilactobacillus_curvatus_ELA204100_testmultiplegenomes (TheMEMOLab/SalmonMicrobialGenomeAtlas_SMGA): Purine metabolism
Organism: Latilactobacillus curvatus
51 reactions and 47 genes.
The model file names no subsystems; reactions are grouped by the subsystem or pathway that their identifiers have in BiGG, VMH, KEGG or MetaCyc, so a group may be only a fragment of its pathway.

reaction | equation | compartment | EC | gene rule | PMID
R_rxn00065: ATP diphosphate lyase cyclizing 3 5 cyclic AMP forming | ATP → H+ + Diphosphate + CAMP | cytosol | 4.6.1.1 | Latilactobacillus_curvatus_ELA204100__testmultiplegenomes.RAST.CDS.151 | -
R_rxn00097: ATP AMP phosphotransferase | ATP + H+ + AMP ⇌ 2 ADP | cytosol | 2.7.4.3 | Latilactobacillus_curvatus_ELA204100__testmultiplegenomes.RAST.CDS.1720 | -
R_rxn00237: ATP GDP phosphotransferase | ATP + GDP → ADP + GTP | cytosol | 2.7.4.6 | unknown gene | -
R_rxn00241: GTP phosphohydrolase | H2O + GTP → Phosphate + H+ + GDP | cytosol | 3.6.1.15, 3.6.1.5, 3.6.5.1 | Latilactobacillus_curvatus_ELA204100__testmultiplegenomes.RAST.CDS.1697 or Latilactobacillus_curvatus_ELA204100__testmultiplegenomes.RAST.CDS.886 | -
R_rxn00242: guanosine 3 5 bisdiphosphate 3 diphosphohydrolase | H2O + Guanosine 3',5'-bis(diphosphate) → Diphosphate + GDP | cytosol | 3.1.7.2 | Latilactobacillus_curvatus_ELA204100__testmultiplegenomes.RAST.CDS.839 | -
R_rxn00303: ATP GTP 3 diphosphotransferase | ATP + GTP → 2 H+ + AMP + Guanosine 3'-diphosphate 5'-triphosphate | cytosol | 2.7.6.5 | Latilactobacillus_curvatus_ELA204100__testmultiplegenomes.RAST.CDS.839 or Latilactobacillus_curvatus_ELA204100__testmultiplegenomes.RAST.CDS.152 | -
R_rxn00304: GTP pyruvate 2 O phosphotransferase | Pyruvate + GTP → H+ + Phosphoenolpyruvate + GDP | cytosol | 2.7.1.40 | Latilactobacillus_curvatus_ELA204100__testmultiplegenomes.RAST.CDS.698 | -
R_rxn00840: dATP pyruvate 2 O phosphotransferase | Pyruvate + DATP ⇌ H+ + Phosphoenolpyruvate + DADP | cytosol | 2.7.1.40 | Latilactobacillus_curvatus_ELA204100__testmultiplegenomes.RAST.CDS.698 | -
R_rxn01127: ATP dAMP phosphotransferase | ATP + H+ + DAMP ⇌ ADP + DADP | cytosol | 2.7.4.11, 2.7.4.3 | Latilactobacillus_curvatus_ELA204100__testmultiplegenomes.RAST.CDS.1720 | -
R_rxn01354: dGTP pyruvate 2 O phosphotransferase | Pyruvate + DGTP ⇌ H+ + Phosphoenolpyruvate + DGDP | cytosol | 2.7.1.40 | Latilactobacillus_curvatus_ELA204100__testmultiplegenomes.RAST.CDS.698 | -
R_rxn01509: ATP dGMP phosphotransferase | ATP + H+ + DGMP ⇌ ADP + DGDP | cytosol | 2.7.4.12, 2.7.4.8 | Latilactobacillus_curvatus_ELA204100__testmultiplegenomes.RAST.CDS.1449 or Latilactobacillus_curvatus_ELA204100__testmultiplegenomes.RAST.CDS.894 | -
R_rxn00514: Inosine 5 triphosphate pyrophosphohydrolase | H2O + ITP → 2 H+ + Diphosphate + IMP | cytosol | 3.6.1.-, 3.6.1.19, 3.6.1.8 | Latilactobacillus_curvatus_ELA204100__testmultiplegenomes.RAST.CDS.1127 | -
R_rxn00832: IMP 1 2 hydrolase decyclizing | H2O + IMP ⇌ 5-Formamido-1-(5-phospho-D-ribosyl)imidazole-4-carboxamide | cytosol | 2.1.2.3, 3.5.4.10 | Latilactobacillus_curvatus_ELA204100__testmultiplegenomes.RAST.CDS.914 | -
R_rxn03137: 10 Formyltetrahydrofolate 5 phosphoribosyl 5 amino 4 imidazolecarboxamide formyltransferase | 10-Formyltetrahydrofolate + 5-Amino-1-(5-Phospho-D-ribosyl)imidazole-4-carboxamide ⇌ 5,6,7,8-Tetrahydrofolate + 5-Formamido-1-(5-phospho-D-ribosyl)imidazole-4-carboxamide | cytosol | 2.1.2.3 | Latilactobacillus_curvatus_ELA204100__testmultiplegenomes.RAST.CDS.914 | -
R_rxn03004: 10 Formyltetrahydrofolate 5 phosphoribosylglycinamide formyltransferase | 10-Formyltetrahydrofolate + N1-(5-Phospho-D-ribosyl)glycinamide ⇌ H+ + 5,6,7,8-Tetrahydrofolate + N2-Formyl-N1-(5-phospho-D-ribosyl)glycinamide | cytosol | 2.1.2.2 | Latilactobacillus_curvatus_ELA204100__testmultiplegenomes.RAST.CDS.915 | -
R_rxn03084: 5 Phosphoribosylformylglycinamide L glutamine amido ligase ADP forming | ATP + H2O + L-Glutamine + N2-Formyl-N1-(5-phospho-D-ribosyl)glycinamide → ADP + Phosphate + H+ + L-Glutamate + 2-(Formamido)-N1-(5-phospho-D-ribosyl)acetamidine | cytosol | 6.3.5.3 | Latilactobacillus_curvatus_ELA204100__testmultiplegenomes.RAST.CDS.919 and Latilactobacillus_curvatus_ELA204100__testmultiplegenomes.RAST.CDS.920 and Latilactobacillus_curvatus_ELA204100__testmultiplegenomes.RAST.CDS.918 | -
R_rxn02937: 2 Formamido N1 5 phosphoribosylacetamidine cyclo ligase ADP forming | ATP + 2-(Formamido)-N1-(5-phospho-D-ribosyl)acetamidine → ADP + Phosphate + H+ + 5-amino-1-(5-phospho-D-ribosyl)imidazole | cytosol | 6.3.3.1 | Latilactobacillus_curvatus_ELA204100__testmultiplegenomes.RAST.CDS.916 | -
R_rxn05114: 5 amino 1 5 phospho D ribosylimidazole carbon dioxide ligase ADP forming | ATP + Bicarbonate + 5-amino-1-(5-phospho-D-ribosyl)imidazole → ADP + Phosphate + H+ + 5-phosphoribosyl-5-carboxyaminoimidazole | cytosol | 6.3.4.18 | Latilactobacillus_curvatus_ELA204100__testmultiplegenomes.RAST.CDS.923 or Latilactobacillus_curvatus_ELA204100__testmultiplegenomes.RAST.CDS.40 | -
R_rxn05115: 5 carboxyamino 1 5 phospho D ribosylimidazole carboxymutase | 5-phosphoribosyl-5-carboxyaminoimidazole ⇌ 5-amino-1-(5-phospho-D-ribosyl)imidazole-4-carboxylate | cytosol | 5.4.99.18 | Latilactobacillus_curvatus_ELA204100__testmultiplegenomes.RAST.CDS.924 | -
R_rxn03147: 1 5 Phosphoribosyl 5 amino 4 carboxyimidazole L aspartate ligase ADP forming | ATP + L-Aspartate + 5-amino-1-(5-phospho-D-ribosyl)imidazole-4-carboxylate → ADP + Phosphate + H+ + (S)-2-[5-Amino-1-(5-phospho-D-ribosyl)imidazole-4-carboxamido]succinate | cytosol | 6.3.2.6 | Latilactobacillus_curvatus_ELA204100__testmultiplegenomes.RAST.CDS.921 | -
R_rxn03136: 1 5 Phosphoribosyl 5 amino 4 N succinocarboxamide imidazole AMP lyase | (S)-2-[5-Amino-1-(5-phospho-D-ribosyl)imidazole-4-carboxamido]succinate ⇌ H+ + Fumarate + 5-Amino-1-(5-Phospho-D-ribosyl)imidazole-4-carboxamide | cytosol | 4.3.2.2 | Latilactobacillus_curvatus_ELA204100__testmultiplegenomes.RAST.CDS.922 or Latilactobacillus_curvatus_ELA204100__testmultiplegenomes.RAST.CDS.41 | -
R_rxn03039: 1 5 Phosphoribosyl 5 amino 4 imidazolecarboxamide pyrophosphate phosphoribosyltransferase | H+ + Diphosphate + 5-Amino-1-(5-Phospho-D-ribosyl)imidazole-4-carboxamide ⇌ 5-Phospho-alpha-D-ribose 1-diphosphate + 5a4icamide | cytosol | 2.4.2.7 | Latilactobacillus_curvatus_ELA204100__testmultiplegenomes.RAST.CDS.322 | -
R_rxn00139: AMP diphosphate phospho D ribosyltransferase | 5-Phospho-alpha-D-ribose 1-diphosphate + Adenine → H+ + Diphosphate + AMP | cytosol | 2.4.2.7, 2.4.2.8 | Latilactobacillus_curvatus_ELA204100__testmultiplegenomes.RAST.CDS.322 | -
R_rxn00790: 5 phosphoribosylamine diphosphate phospho alpha D ribosyltransferase glutamate amidating | H2O + 5-Phospho-alpha-D-ribose 1-diphosphate + L-Glutamine → H+ + Diphosphate + L-Glutamate + 5-Phospho-beta-D-ribosylamine | cytosol | 2.4.2.14 | Latilactobacillus_curvatus_ELA204100__testmultiplegenomes.RAST.CDS.917 | -
R_rxn02895: 5 Phospho D ribosylamine glycine ligase ADP forming | ATP + Glycine + 5-Phospho-beta-D-ribosylamine → ADP + Phosphate + H+ + N1-(5-Phospho-D-ribosyl)glycinamide | cytosol | 6.3.4.13 | Latilactobacillus_curvatus_ELA204100__testmultiplegenomes.RAST.CDS.913 | -
R_rxn00836: IMP diphosphate phospho D ribosyltransferase | 5-Phospho-alpha-D-ribose 1-diphosphate + Hypoxanthine → H+ + Diphosphate + IMP | cytosol | 2.4.2.8 | Latilactobacillus_curvatus_ELA204100__testmultiplegenomes.RAST.CDS.1949 | -
R_rxn00834: IMP NAD plus oxidoreductase | H2O + NAD+ + IMP ⇌ H+ + NADH + Xanthosine 5'-phosphate | cytosol | 1.1.1.205 | Latilactobacillus_curvatus_ELA204100__testmultiplegenomes.RAST.CDS.1224 or Latilactobacillus_curvatus_ELA204100__testmultiplegenomes.RAST.CDS.1125 | -
R_rxn00917: Xanthosine 5 phosphate L glutamine amido ligase AMP forming | ATP + H2O + L-Glutamine + Xanthosine 5'-phosphate → 3 H+ + Diphosphate + AMP + L-Glutamate + GMP | cytosol | 6.3.5.2 | Latilactobacillus_curvatus_ELA204100__testmultiplegenomes.RAST.CDS.1397 or Latilactobacillus_curvatus_ELA204100__testmultiplegenomes.RAST.CDS.1397 | -
R_rxn00239: ATP GMP phosphotransferase | ATP + H+ + GMP ⇌ ADP + GDP | cytosol | 2.7.4.8 | Latilactobacillus_curvatus_ELA204100__testmultiplegenomes.RAST.CDS.1449 or Latilactobacillus_curvatus_ELA204100__testmultiplegenomes.RAST.CDS.894 | -
R_rxn00837: inosine 5 phosphate NADP plus oxidoreductase aminating | 2 H+ + NADPH + GMP → Ammonium + NADP+ + IMP | cytosol | 1.6.6.8, 1.7.1.7 | Latilactobacillus_curvatus_ELA204100__testmultiplegenomes.RAST.CDS.1055 | -
R_rxn00838: IMP L aspartate ligase GDP forming | GTP + L-Aspartate + IMP → Phosphate + 2 H+ + GDP + N6-(1,2-Dicarboxyethyl)-AMP | cytosol | 6.3.4.4 | Latilactobacillus_curvatus_ELA204100__testmultiplegenomes.RAST.CDS.1547 | -
R_rxn00800: N6 1 2 dicarboxyethylAMP AMP lyase fumarate forming | N6-(1,2-Dicarboxyethyl)-AMP ⇌ AMP + Fumarate | cytosol | 4.3.2.2 | (Latilactobacillus_curvatus_ELA204100__testmultiplegenomes.RAST.CDS.922 or Latilactobacillus_curvatus_ELA204100__testmultiplegenomes.RAST.CDS.41) or (Latilactobacillus_curvatus_ELA204100__testmultiplegenomes.RAST.CDS.922 or Latilactobacillus_curvatus_ELA204100__testmultiplegenomes.RAST.CDS.41) | -
R_rxn00915: GMP diphosphate 5 phospho alpha D ribosyltransferase | 5-Phospho-alpha-D-ribose 1-diphosphate + Guanine → H+ + Diphosphate + GMP | cytosol | 2.4.2.22, 2.4.2.7, 2.4.2.8 | Latilactobacillus_curvatus_ELA204100__testmultiplegenomes.RAST.CDS.1949 | -
R_rxn01544: XMP pyrophosphate phosphoribosyltransferase | 5-Phospho-alpha-D-ribose 1-diphosphate + Xanthine → H+ + Diphosphate + Xanthosine 5'-phosphate | cytosol | 2.4.2.22, 2.4.2.8 | Latilactobacillus_curvatus_ELA204100__testmultiplegenomes.RAST.CDS.39 | -
R_rxn00775: ADP ribose ribophosphohydrolase | H2O + ADPribose → 2 H+ + AMP + Alpha-D-Ribose 5-phosphate | cytosol | 3.6.1.-, 3.6.1.13, 3.6.1.21 | Latilactobacillus_curvatus_ELA204100__testmultiplegenomes.RAST.CDS.793 | -
R_rxn00927: Adenosine ribohydrolase | H2O + Adenosine ⇌ Adenine + D-Ribose | cytosol | 3.2.2.1, 3.2.2.7, 3.2.2.8 | Latilactobacillus_curvatus_ELA204100__testmultiplegenomes.RAST.CDS.1243 | -
R_rxn00926: Adenine aminohydrolase | H2O + H+ + Adenine → Ammonium + Hypoxanthine | cytosol | 3.5.4.2 | Latilactobacillus_curvatus_ELA204100__testmultiplegenomes.RAST.CDS.1850 | -
R_rxn01299: Inosine ribohydrolase | H2O + Inosine ⇌ D-Ribose + Hypoxanthine | cytosol | 3.2.2.1, 3.2.2.2, 3.2.2.8 | Latilactobacillus_curvatus_ELA204100__testmultiplegenomes.RAST.CDS.1243 or (Latilactobacillus_curvatus_ELA204100__testmultiplegenomes.RAST.CDS.1230 or Latilactobacillus_curvatus_ELA204100__testmultiplegenomes.RAST.CDS.995) | -
R_rxn01226: Guanosine ribohydrolase | H2O + Guanosine ⇌ D-Ribose + Guanine | cytosol | 3.2.2.1, 3.2.2.8 | Latilactobacillus_curvatus_ELA204100__testmultiplegenomes.RAST.CDS.995 or Latilactobacillus_curvatus_ELA204100__testmultiplegenomes.RAST.CDS.1230 | -
R_rxn01225: Guanine aminohydrolase | H2O + H+ + Guanine → Ammonium + Xanthine | cytosol | 3.5.4.3 | Latilactobacillus_curvatus_ELA204100__testmultiplegenomes.RAST.CDS.1197 | -
R_rxn01545: Xanthosine ribohydrolase | H2O + Xanthosine ⇌ D-Ribose + Xanthine | cytosol | 3.2.2.1, 3.2.2.8 | Latilactobacillus_curvatus_ELA204100__testmultiplegenomes.RAST.CDS.1230 or Latilactobacillus_curvatus_ELA204100__testmultiplegenomes.RAST.CDS.995 | -
R_rxn01508: ATP deoxyadenosine 5 phosphotransferase | ATP + Deoxyadenosine → ADP + H+ + DAMP | cytosol | 2.7.1.76 | Latilactobacillus_curvatus_ELA204100__testmultiplegenomes.RAST.CDS.1675 and Latilactobacillus_curvatus_ELA204100__testmultiplegenomes.RAST.CDS.1675 | -
R_rxn01962: XTP pyrophosphohydrolase | H2O + XTP → 2 H+ + Diphosphate + Xanthosine 5'-phosphate | cytosol | 3.6.1.-, 3.6.1.19, 3.6.1.66 | Latilactobacillus_curvatus_ELA204100__testmultiplegenomes.RAST.CDS.1127 | -
R_rxn02518: 2 Deoxyinosine 5 triphosphate pyrophosphohydrolase | H2O + DITP(4-) → 2 H+ + Diphosphate + DIMP C10H12N4O7P | cytosol | 3.6.1.-, 3.6.1.19 | Latilactobacillus_curvatus_ELA204100__testmultiplegenomes.RAST.CDS.1127 | -
R_rxn04457: R06605 | 5hxudidzcba → CO2 + alltn_R | cytosol | - | unknown gene | -
R_rxn05231: 2 Deoxyadenosine 5 diphosphate oxidized thioredoxin 2 oxidoreductase | ADP + Reduced thioredoxin → H2O + DADP + Oxidized thioredoxin | cytosol | 1.17.4.1 | Latilactobacillus_curvatus_ELA204100__testmultiplegenomes.RAST.CDS.1501 and Latilactobacillus_curvatus_ELA204100__testmultiplegenomes.RAST.CDS.608 and Latilactobacillus_curvatus_ELA204100__testmultiplegenomes.RAST.CDS.609 | -
R_rxn05232: 2 Deoxyadenosine 5 triphosphate oxydized thioredoxin 2 oxidoreductase | ATP + Reduced thioredoxin → H2O + DATP + Oxidized thioredoxin | cytosol | 1.17.4.2 | Latilactobacillus_curvatus_ELA204100__testmultiplegenomes.RAST.CDS.135 | -
R_rxn05233: 2 Deoxyguanosine 5 diphosphate oxidized thioredoxin 2 oxidoreductase | GDP + Reduced thioredoxin → H2O + DGDP + Oxidized thioredoxin | cytosol | 1.17.4.1 | (Latilactobacillus_curvatus_ELA204100__testmultiplegenomes.RAST.CDS.608 and Latilactobacillus_curvatus_ELA204100__testmultiplegenomes.RAST.CDS.609 and Latilactobacillus_curvatus_ELA204100__testmultiplegenomes.RAST.CDS.1501) or (Latilactobacillus_curvatus_ELA204100__testmultiplegenomes.RAST.CDS.1273 or Latilactobacillus_curvatus_ELA204100__testmultiplegenomes.RAST.CDS.1135 or Latilactobacillus_curvatus_ELA204100__testmultiplegenomes.RAST.CDS.1814) | -
R_rxn05234: 2 Deoxyguanosine 5 triphosphate oxydized thioredoxin 2 oxidoreductase | GTP + Reduced thioredoxin → H2O + DGTP + Oxidized thioredoxin | cytosol | 1.17.4.2 | Latilactobacillus_curvatus_ELA204100__testmultiplegenomes.RAST.CDS.135 | -
R_rxn01444: ATP deoxyguanosine 5 phosphotransferase | ATP + Deoxyguanosine → ADP + H+ + DGMP | cytosol | 2.7.1.113 | Latilactobacillus_curvatus_ELA204100__testmultiplegenomes.RAST.CDS.1675 and Latilactobacillus_curvatus_ELA204100__testmultiplegenomes.RAST.CDS.1675 | -
R_rxn01445: 2 Deoxyguanosine 5 monophosphate phosphohydrolase | H2O + DGMP → Phosphate + Deoxyguanosine | cytosol | 3.1.3.5 | Latilactobacillus_curvatus_ELA204100__testmultiplegenomes.RAST.CDS.1010 | -